2775506928_genes (wtscott31/megasphaera-mjr8396c-gem): ansatrienin biosynthesis
Organism: Megasphaera sp. MJR8396C
6 reactions and 3 genes.

1. alanine racemase, EC 5.1.1.10, 5.1.1.1
   L-Alanine <-> D-Alanine  (cytosol)
   Genes: 2776383064 or 2776383345 or 2776383406

2. glutamine racemase, EC 5.1.1.10, 5.1.1.1
   L-Glutamine <-> D-Glutamine  (cytosol)
   Genes: 2776383064 or 2776383345 or 2776383406

3. serine racemase, EC 5.1.1.10, 5.1.1.1
   L-Serine <-> D-Serine  (cytosol)
   Genes: 2776383064 or 2776383345 or 2776383406

4. ornithine racemase, EC 5.1.1.10, 5.1.1.1
   Ornithine <-> D-Ornithine  (cytosol)
   Genes: 2776383064 or 2776383345 or 2776383406

5. 2-Amino-3-mercaptopropionic acid racemase, EC 5.1.1.10, 5.1.1.1
   L-Cysteine <-> D-Cysteine  (cytosol)
   Genes: 2776383064 or 2776383345 or 2776383406

6. amino-acid racemase, EC 5.1.1.10, 5.1.1.1
   L-Amino acid <-> D-Amino acid  (cytosol)
   Genes: 2776383064 or 2776383345 or 2776383406

Genes: 2776383064, 2776383345, 2776383406